One subsystem of GCA_013393365.1 (dienerlab/2026_strain_course), a genome-scale metabolic model of an organism or community that the file does not name: 3 reactions and 1 gene.

- 2-Oxoglutarate + L-Leucine <-> L-Glutamate + 4MOP in the cytosol. L-Leucine:2-oxoglutarate aminotransferase (EC 2.6.1.42), encoded by AP022321_1_1069.
- 2-Oxoglutarate + L-Valine <-> L-Glutamate + 3-Methyl-2-oxobutanoate in the cytosol. L-Valine:2-oxoglutarate aminotransferase (EC 2.6.1.42), encoded by AP022321_1_1069.
- 2-Oxoglutarate + L-Isoleucine <-> L-Glutamate + 3MOP in the cytosol. L-Isoleucine:2-oxoglutarate aminotransferase (EC 2.6.1.42), encoded by AP022321_1_1069.

Subsystem: L-leucine degradation IV (Stickland reaction)